One subsystem of universal_model_io (krotlkpt/D_glgC_FBA), a genome-scale metabolic model of an organism or community that the file does not name: 3 reactions.
The model file names no subsystems; reactions are grouped by the subsystem or pathway that their identifiers have in BiGG, VMH, KEGG or MetaCyc, so a group may be only a fragment of its pathway.

1. R Propane 1 2 diol dehydratase
   (R)-Propane-1,2-diol → H2O + Propanal  (cytosol)

2. Alcohol dehydrogenase Propanal, EC 1.1.1.1, 1.1.1.2, 1.1.1.202
   H+ + Nicotinamide adenine dinucleotide - reduced + Propanal → Nicotinamide adenine dinucleotide + 1-Propanol  (cytosol)

3. Methylmalonate-semialdehyde dehydrogenase (propanol), EC 1.2.1.87
   Coenzyme A + Nicotinamide adenine dinucleotide + Propanal → H+ + Nicotinamide adenine dinucleotide - reduced + Propanoyl-CoA  (cytosol)

Subsystem: 1 2 Propanediol Catabolism